Galactose metabolism in an organism or community that the file does not name
Subsystem of S7_minglc_871_04-11-2021 (andreas-wagner-uzh/community-assembly-2022), a genome-scale metabolic model of an organism or community that the file does not name. It holds 5 reactions.
The model file names no subsystems; reactions are grouped by the subsystem or pathway that their identifiers have in BiGG, VMH, KEGG or MetaCyc, so a group may be only a fragment of its pathway.

1. CTP:D-Tagatose 6-phosphate 1-phosphotransferase
   CTP + tag6p-D ⇌ cdp + D-Tagatose 1,6-biphosphate  (cytosol)

2. ITP:D-Tagatose 6-phosphate 1-phosphotransferase
   ITP + tag6p-D ⇌ IDP + D-Tagatose 1,6-biphosphate  (cytosol)

3. Lactose galactohydrolase
   H2O + LACT → gal + ALPHA-D-GLUCOSE  (cytosol)

4. D-Galactose:NADP+ 1-oxidoreductase
   NADPH + H+ + gal ⇌ NADP + galt  (cytosol)

5. alpha-D-Glucoside glucohydrolase
   H2O + sucr → D-Glucose + fru  (cytosol)